Pathway: Carbon fixation in photosynthetic organisms - Rhodopseudomonas palustris TIE-1
KEGG pathway rpt00710
Organism: Rhodopseudomonas palustris TIE-1 (Prokaryotes > Bacteria > Alphaproteobacteria > Rhodopseudomonas)
The steps and any description are KEGG's general ones. This genome's genes are matched to them by orthology.
Class: Metabolism > Energy metabolism

Reductive pentose phosphate cycle (Calvin cycle) (module M00165, complete in this genome):
1. CO2 + D-Ribulose 1,5-bisphosphate => 3-Phospho-D-glycerate. D-Ribulose 1,5-bisphosphate + CO2 + H2O <=> 2 3-Phospho-D-glycerate (R00024, EC 4.1.1.39). Catalysed by ribulose-bisphosphate carboxylase large chain: Rpal_0263, Rpal_1747, Rpal_5122; ribulose-bisphosphate carboxylase small chain: Rpal_1748.
2. 3-Phospho-D-glycerate => 3-Phospho-D-glyceroyl phosphate. ATP + 3-Phospho-D-glycerate <=> ADP + 3-Phospho-D-glyceroyl phosphate (R01512, EC 2.7.2.3). Catalysed by phosphoglycerate kinase: Rpal_1013.
3. 3-Phospho-D-glyceroyl phosphate => D-Glyceraldehyde 3-phosphate. D-Glyceraldehyde 3-phosphate + Orthophosphate + NAD+ <=> 3-Phospho-D-glyceroyl phosphate + NADH + H+ (R01061, EC 1.2.1.12). Catalysed by glyceraldehyde 3-phosphate dehydrogenase (phosphorylating): Rpal_1014.
4. D-Glyceraldehyde 3-phosphate <=> Glycerone phosphate (R01015, EC 5.3.1.1). Catalysed by triosephosphate isomerase (TIM): Rpal_3233.
5. D-Glyceraldehyde 3-phosphate + Glycerone phosphate => D-Fructose 1,6-bisphosphate. D-Fructose 1,6-bisphosphate <=> Glycerone phosphate + D-Glyceraldehyde 3-phosphate (R01068, EC 4.1.2.13). Catalysed by fructose-bisphosphate aldolase, class I: Rpal_1010; fructose-bisphosphate aldolase, class II: Rpal_5123.
6. D-Fructose 1,6-bisphosphate => D-Fructose 6-phosphate. D-Fructose 1,6-bisphosphate + H2O <=> D-Fructose 6-phosphate + Orthophosphate (R00762, EC 3.1.3.11). Catalysed by fructose-1,6-bisphosphatase I: Rpal_5126; fructose-1,6-bisphosphatase II / sedoheptulose-1,7-bisphosphatase: Rpal_2784.
7. D-Fructose 6-phosphate + D-Glyceraldehyde 3-phosphate <=> D-Erythrose 4-phosphate + D-Xylulose 5-phosphate (R01067, EC 2.2.1.1). Catalysed by transketolase: Rpal_1015, Rpal_5124.
8. D-Erythrose 4-phosphate + Glycerone phosphate => Sedoheptulose 1,7-bisphosphate. Sedoheptulose 1,7-bisphosphate <=> Glycerone phosphate + D-Erythrose 4-phosphate (R01829, EC 4.1.2.13). Catalysed by fructose-bisphosphate aldolase, class I: Rpal_1010; fructose-bisphosphate aldolase, class II: Rpal_5123.
9. From the product of step 7: D-Erythrose 4-phosphate + D-Fructose 6-phosphate => Sedoheptulose 7-phosphate + D-Glyceraldehyde 3-phosphate. Sedoheptulose 7-phosphate + D-Glyceraldehyde 3-phosphate <=> D-Erythrose 4-phosphate + D-Fructose 6-phosphate (R08575, EC 2.2.1.2). Catalysed by transaldolase / glucose-6-phosphate isomerase: Rpal_4155.
10. From the product of step 8: Sedoheptulose 1,7-bisphosphate => Sedoheptulose 7-phosphate. Sedoheptulose 1,7-bisphosphate + H2O <=> Sedoheptulose 7-phosphate + Orthophosphate (R01845, EC 3.1.3.11, 3.1.3.37). Catalysed by fructose-1,6-bisphosphatase II / sedoheptulose-1,7-bisphosphatase: Rpal_2784.
11. Sedoheptulose 7-phosphate + D-Glyceraldehyde 3-phosphate <=> D-Ribose 5-phosphate + D-Xylulose 5-phosphate (R01641, EC 2.2.1.1). Catalysed by transketolase: Rpal_1015, Rpal_5124.
12. D-Ribose 5-phosphate <=> D-Ribulose 5-phosphate (R01056, EC 5.3.1.6). Catalysed by ribose 5-phosphate isomerase A: Rpal_2194.
13. From the product of step 11: D-Xylulose 5-phosphate => D-Ribulose 5-phosphate. D-Ribulose 5-phosphate <=> D-Xylulose 5-phosphate (R01529, EC 5.1.3.1). Catalysed by ribulose-phosphate 3-epimerase: Rpal_4340.
14. D-Ribulose 5-phosphate => D-Ribulose 1,5-bisphosphate. ATP + D-Ribulose 5-phosphate <=> ADP + D-Ribulose 1,5-bisphosphate (R01523, EC 2.7.1.19). Catalysed by phosphoribulokinase: Rpal_5125.

CAM (Crassulacean acid metabolism), dark (module M00168, complete in this genome):
1. Phosphoenolpyruvate + CO2 => Oxaloacetate. Orthophosphate + Oxaloacetate <=> H2O + Phosphoenolpyruvate + CO2 (R00345, EC 4.1.1.31). Catalysed by phosphoenolpyruvate carboxylase: Rpal_1972.
2. Oxaloacetate => (S)-Malate. (S)-Malate + NAD+ <=> Oxaloacetate + NADH + H+ (R00342, EC 1.1.1.37). Catalysed by malate dehydrogenase: Rpal_0187.

CAM (Crassulacean acid metabolism), light (module M00169, complete in this genome):
1. (S)-Malate <=> Pyruvate + CO2. (S)-Malate + NADP+ <=> Pyruvate + CO2 + NADPH + H+ (R00216, EC 1.1.1.40). Catalysed by malate dehydrogenase (oxaloacetate-decarboxylating)(NADP+): Rpal_3452.
2. Pyruvate => Phosphoenolpyruvate. ATP + Pyruvate + Orthophosphate <=> AMP + Phosphoenolpyruvate + Diphosphate (R00206, EC 2.7.9.1). Catalysed by pyruvate, orthophosphate dikinase: Rpal_1243.

Further reactions:
Oxaloacetate => Phosphoenolpyruvate. ATP + Oxaloacetate <=> ADP + Phosphoenolpyruvate + CO2 (R00341, EC 4.1.1.49). Catalysed by phosphoenolpyruvate carboxykinase (ATP): Rpal_0363.

Compounds on the reference map, across all species:
H2O; CO2; Pyruvate; Oxaloacetate; L-Alanine; L-Aspartate; Phosphoenolpyruvate; D-Fructose 6-phosphate; Glycerone phosphate; D-Ribose 5-phosphate; D-Glyceraldehyde 3-phosphate; (S)-Malate; 3-Phospho-D-glycerate; D-Ribulose 5-phosphate; D-Xylulose 5-phosphate; 3-Phospho-D-glyceroyl phosphate; D-Erythrose 4-phosphate; D-Fructose 1,6-bisphosphate; Sedoheptulose 1,7-bisphosphate; D-Ribulose 1,5-bisphosphate; Sedoheptulose 7-phosphate

Modules complete in this genome:
CAM (Crassulacean acid metabolism), dark (M00168)
Reductive pentose phosphate cycle (Calvin cycle) (M00165)
CAM (Crassulacean acid metabolism), light (M00169)

Related pathways:
Glycolysis / Gluconeogenesis; Phenylalanine, tyrosine and tryptophan biosynthesis; Glyoxylate and dicarboxylate metabolism; Other carbon fixation pathways
